Metabolic pathways - Parasphingorhabdus halotolerans (part 2 of 6)
KEGG pathway phao01100
Organism: Parasphingorhabdus halotolerans (Prokaryotes > Bacteria > Alphaproteobacteria > Parasphingorhabdus)
Derived from the reference map by orthology, which does not show that the pathway is active here.

Shikimate pathway, phosphoenolpyruvate + erythrose-4P => chorismate (module M00022, complete in this genome)
(2) 2-Dehydro-3-deoxy-D-arabino-heptonate 7-phosphate <=> 3-Dehydroquinate. 2-Dehydro-3-deoxy-D-arabino-heptonate 7-phosphate <=> 3-Dehydroquinate + Orthophosphate (R03083, EC 4.2.3.4). Catalysed by 3-dehydroquinate synthase: HF685_06330.
(3) 3-Dehydroquinate <=> 3-Dehydroshikimate. 3-Dehydroquinate <=> 3-Dehydroshikimate + H2O (R03084, EC 4.2.1.10). Catalysed by 3-dehydroquinate dehydratase II: aroQ (HF685_12710).
(4) 3-Dehydroshikimate <=> Shikimate. Shikimate + NADP+ <=> 3-Dehydroshikimate + NADPH + H+ (R02413, EC 1.1.1.25). Catalysed by shikimate dehydrogenase: HF685_10550.
(5) Shikimate <=> Shikimate 3-phosphate. ATP + Shikimate <=> ADP + Shikimate 3-phosphate (R02412, EC 2.7.1.71). Catalysed by shikimate kinase: HF685_06325.
(6) Shikimate 3-phosphate <=> 5-O-(1-Carboxyvinyl)-3-phosphoshikimate. Phosphoenolpyruvate + Shikimate 3-phosphate <=> Orthophosphate + 5-O-(1-Carboxyvinyl)-3-phosphoshikimate (R03460, EC 2.5.1.19). Catalysed by 3-phosphoshikimate 1-carboxyvinyltransferase: aroA (HF685_05845).
(7) 5-O-(1-Carboxyvinyl)-3-phosphoshikimate <=> Chorismate. 5-O-(1-Carboxyvinyl)-3-phosphoshikimate <=> Chorismate + Orthophosphate (R01714, EC 4.2.3.5). Catalysed by chorismate synthase: aroC (HF685_09775).

UDP-MurNAc biosynthesis, Fru-6P => UDP-MurNAc (module M00995, complete in this genome)
(1) D-Fructose 6-phosphate <=> D-Glucosamine 6-phosphate. L-Glutamine + D-Fructose 6-phosphate <=> L-Glutamate + D-Glucosamine 6-phosphate (R00768, EC 2.6.1.16). Catalysed by glutamine---fructose-6-phosphate transaminase (isomerizing): glmS (HF685_03500).
(2) D-Glucosamine 6-phosphate <=> alpha-D-Glucosamine 1-phosphate. alpha-D-Glucosamine 1-phosphate <=> D-Glucosamine 6-phosphate (R02060, EC 5.4.2.10). Catalysed by phosphoglucosamine mutase: HF685_04135.
(3) alpha-D-Glucosamine 1-phosphate <=> N-Acetyl-alpha-D-glucosamine 1-phosphate. Acetyl-CoA + alpha-D-Glucosamine 1-phosphate <=> CoA + N-Acetyl-alpha-D-glucosamine 1-phosphate (R05332, EC 2.3.1.157). Catalysed by bifunctional UDP-N-acetylglucosamine pyrophosphorylase / glucosamine-1-phosphate N-acetyltransferase: glmU (HF685_03520).
(4) N-Acetyl-alpha-D-glucosamine 1-phosphate <=> UDP-N-acetyl-alpha-D-glucosamine. UTP + N-Acetyl-alpha-D-glucosamine 1-phosphate <=> Diphosphate + UDP-N-acetyl-alpha-D-glucosamine (R00416, EC 2.7.7.23). Catalysed by bifunctional UDP-N-acetylglucosamine pyrophosphorylase / glucosamine-1-phosphate N-acetyltransferase: glmU.
(5) UDP-N-acetyl-alpha-D-glucosamine <=> UDP-N-acetyl-3-(1-carboxyvinyl)-D-glucosamine. Phosphoenolpyruvate + UDP-N-acetyl-alpha-D-glucosamine <=> UDP-N-acetyl-3-(1-carboxyvinyl)-D-glucosamine + Orthophosphate (R00660, EC 2.5.1.7). Catalysed by UDP-N-acetylglucosamine 1-carboxyvinyltransferase: murA (HF685_11390).
(6) UDP-N-acetyl-3-(1-carboxyvinyl)-D-glucosamine <=> UDP-N-acetylmuramate. UDP-N-acetylmuramate + NAD+ <=> UDP-N-acetyl-3-(1-carboxyvinyl)-D-glucosamine + NADH + H+ (R03191, EC 1.3.1.98). Catalysed by UDP-N-acetylmuramate dehydrogenase: murB (HF685_06770). Alternatively: UDP-N-acetylmuramate + NADP+ <=> UDP-N-acetyl-3-(1-carboxyvinyl)-D-glucosamine + NADPH + H+ (R03192, EC 1.3.1.98). Catalysed by UDP-N-acetylmuramate dehydrogenase: murB.

Tryptophan biosynthesis, chorismate => tryptophan (module M00023, complete in this genome)
(1) Chorismate <=> Anthranilate. Chorismate + Ammonia <=> Anthranilate + Pyruvate + H2O (R00985, EC 4.1.3.27). Catalysed by anthranilate synthase component I: trpE (HF685_01285); anthranilate synthase component II: HF685_01275. Alternatively: Chorismate + L-Glutamine <=> Anthranilate + Pyruvate + L-Glutamate (R00986, EC 4.1.3.27). Catalysed by anthranilate synthase component I: trpE; anthranilate synthase component II: HF685_01275.
(2) Anthranilate <=> N-(5-Phospho-D-ribosyl)anthranilate. N-(5-Phospho-D-ribosyl)anthranilate + Diphosphate <=> Anthranilate + 5-Phospho-alpha-D-ribose 1-diphosphate (R01073, EC 2.4.2.18). Catalysed by anthranilate phosphoribosyltransferase: trpD (HF685_01270).
(3) N-(5-Phospho-D-ribosyl)anthranilate <=> 1-(2-Carboxyphenylamino)-1-deoxy-D-ribulose 5-phosphate (R03509, EC 5.3.1.24). Catalysed by phosphoribosylanthranilate isomerase: HF685_00450.
(4) 1-(2-Carboxyphenylamino)-1-deoxy-D-ribulose 5-phosphate <=> Indoleglycerol phosphate. 1-(2-Carboxyphenylamino)-1-deoxy-D-ribulose 5-phosphate <=> Indoleglycerol phosphate + CO2 + H2O (R03508, EC 4.1.1.48). Catalysed by indole-3-glycerol phosphate synthase: trpC (HF685_01265).
(5) Indoleglycerol phosphate <=> L-Tryptophan. L-Serine + Indoleglycerol phosphate <=> L-Tryptophan + D-Glyceraldehyde 3-phosphate + H2O (R02722, EC 4.2.1.20). Catalysed by tryptophan synthase alpha chain: HF685_00440; tryptophan synthase beta chain: trpB (HF685_00445).

Ornithine biosynthesis, glutamate => ornithine (module M00028, complete in this genome)
(1) L-Glutamate <=> N-Acetyl-L-glutamate. Acetyl-CoA + L-Glutamate <=> CoA + N-Acetyl-L-glutamate (R00259, EC 2.3.1.1). Catalysed by glutamate N-acetyltransferase / amino-acid N-acetyltransferase: argJ (HF685_01410).
(2) N-Acetyl-L-glutamate <=> N-Acetyl-L-glutamate 5-phosphate. ATP + N-Acetyl-L-glutamate <=> ADP + N-Acetyl-L-glutamate 5-phosphate (R02649, EC 2.7.2.8). Catalysed by acetylglutamate kinase: argB (HF685_15270).
(3) N-Acetyl-L-glutamate 5-phosphate <=> N-Acetyl-L-glutamate 5-semialdehyde. N-Acetyl-L-glutamate 5-semialdehyde + Orthophosphate + NADP+ <=> N-Acetyl-L-glutamate 5-phosphate + NADPH + H+ (R03443, EC 1.2.1.38). Catalysed by N-acetyl-gamma-glutamyl-phosphate reductase: argC (HF685_14685).
(4) N-Acetyl-L-glutamate 5-semialdehyde <=> N-Acetylornithine. N-Acetylornithine + 2-Oxoglutarate <=> N-Acetyl-L-glutamate 5-semialdehyde + L-Glutamate (R02283, EC 2.6.1.11). Catalysed by acetylornithine/N-succinyldiaminopimelate aminotransferase: HF685_03480.
(5) N-Acetylornithine <=> L-Ornithine. N-Acetylornithine + H2O <=> Acetate + L-Ornithine (R00669, EC 3.5.1.16). Catalysed by acetylornithine deacetylase: argE (HF685_12665). Alternatively: N-Acetylornithine + L-Glutamate <=> L-Ornithine + N-Acetyl-L-glutamate (R02282, EC 2.3.1.35). Catalysed by glutamate N-acetyltransferase / amino-acid N-acetyltransferase: argJ.

Citrate cycle, second carbon oxidation, 2-oxoglutarate => oxaloacetate (module M00011, complete in this genome)
(1) 2-Oxoglutarate + Enzyme N6-(lipoyl)lysine => [Dihydrolipoyllysine-residue succinyltransferase] S-succinyldihydrolipoyllysine. Reaction R00621 then R03316 or R01700. No gene is listed for this step.
(2) [Dihydrolipoyllysine-residue succinyltransferase] S-succinyldihydrolipoyllysine => Succinyl-CoA + Enzyme N6-(dihydrolipoyl)lysine. Succinyl-CoA + Enzyme N6-(dihydrolipoyl)lysine <=> CoA + [Dihydrolipoyllysine-residue succinyltransferase] S-succinyldihydrolipoyllysine (R02570, EC 2.3.1.61). Catalysed by 2-oxoglutarate dehydrogenase E2 component (dihydrolipoamide succinyltransferase): odhB (HF685_09985).
(3) Enzyme N6-(dihydrolipoyl)lysine <=> Enzyme N6-(lipoyl)lysine. Enzyme N6-(dihydrolipoyl)lysine + NAD+ <=> Enzyme N6-(lipoyl)lysine + NADH + H+ (R07618, EC 1.8.1.4). Catalysed by dihydrolipoyl dehydrogenase: lpdA (HF685_02265).
Alternative to steps 1-2: 2-Oxoglutarate <=> Succinyl-CoA. 2 Reduced ferredoxin + Succinyl-CoA + CO2 + 2 H+ <=> 2 Oxidized ferredoxin + 2-Oxoglutarate + CoA (R01197, EC 1.2.7.11, 1.2.7.3). Catalysed by 2-oxoglutarate/2-oxoacid ferredoxin oxidoreductase subunit alpha: HF685_00280; 2-oxoglutarate/2-oxoacid ferredoxin oxidoreductase subunit beta: HF685_00285.
(4) Succinyl-CoA <=> Succinate. ATP + Succinate + CoA <=> ADP + Orthophosphate + Succinyl-CoA (R00405, EC 6.2.1.5). Catalysed by succinyl-CoA synthetase alpha subunit: sucD (HF685_09995); succinyl-CoA synthetase beta subunit: sucC (HF685_11290).
(5) Succinate <=> Fumarate. Quinone + Succinate <=> Hydroquinone + Fumarate (R02164, EC 1.3.5.1). Catalysed by succinate dehydrogenase flavoprotein subunit: HF685_04250; succinate dehydrogenase iron-sulfur subunit: HF685_10035; succinate dehydrogenase cytochrome b subunit: sdhC (HF685_04260); succinate dehydrogenase membrane anchor subunit: sdhD (HF685_04255).
(6) Fumarate <=> (S)-Malate. (S)-Malate <=> Fumarate + H2O (R01082, EC 4.2.1.2). Catalysed by fumarate hydratase, class I: HF685_07105; fumarate hydratase, class II: fumC (HF685_05720).
(7) (S)-Malate <=> Oxaloacetate. (S)-Malate + NAD+ <=> Oxaloacetate + NADH + H+ (R00342, EC 1.1.1.37). Catalysed by malate dehydrogenase: mdh (HF685_10005).

Threonine biosynthesis, aspartate => homoserine => threonine (module M00018, complete in this genome)
(1) L-Aspartate <=> 4-Phospho-L-aspartate. Reaction R00480 (HF685_11590), as in step 1 of module M00016.
(2) 4-Phospho-L-aspartate <=> L-Aspartate 4-semialdehyde. Reaction R02291 (HF685_02560), as in step 2 of module M00016.
(3) L-Aspartate 4-semialdehyde <=> L-Homoserine. L-Homoserine + NAD+ <=> L-Aspartate 4-semialdehyde + NADH + H+ (R01773, EC 1.1.1.3). Catalysed by homoserine dehydrogenase: HF685_14470. Alternatively: L-Homoserine + NADP+ <=> L-Aspartate 4-semialdehyde + NADPH + H+ (R01775, EC 1.1.1.3). Catalysed by homoserine dehydrogenase: HF685_14470.
(4) L-Homoserine <=> O-Phospho-L-homoserine. ATP + L-Homoserine <=> ADP + O-Phospho-L-homoserine (R01771, EC 2.7.1.39). Catalysed by homoserine kinase type II: thrB (HF685_06955).
(5) O-Phospho-L-homoserine <=> L-Threonine. O-Phospho-L-homoserine + H2O <=> L-Threonine + Orthophosphate (R01466, EC 4.2.3.1). Catalysed by threonine synthase: HF685_14750.

Lycopene biosynthesis, geranylgeranyl-PP => lycopene (module M00097, complete in this genome)
(1) Geranylgeranyl diphosphate <=> Prephytoene diphosphate. 2 Geranylgeranyl diphosphate <=> Diphosphate + Prephytoene diphosphate (R02065, EC 2.5.1.32). Catalysed by 15-cis-phytoene synthase: HF685_01820, HF685_04910.
(2) Prephytoene diphosphate <=> 15-cis-Phytoene. Prephytoene diphosphate <=> Diphosphate + 15-cis-Phytoene (R04218, EC 2.5.1.32). Catalysed by 15-cis-phytoene synthase: HF685_01820, HF685_04910.
(3) 15-cis-Phytoene <=> 15,9'-dicis-Phytofluene. Reaction R09653. No gene is listed for this step.
(4) 15,9'-dicis-Phytofluene <=> 9,15,9'-tricis-zeta-Carotene. Reaction R09654. No gene is listed for this step.
(5) 9,15,9'-tricis-zeta-Carotene <=> 9,9'-dicis-zeta-Carotene. Reaction R09655. No gene is listed for this step.
(6) 9,9'-dicis-zeta-Carotene <=> 7,9,9'-tricis-Neurosporene. Reaction R09656. No gene is listed for this step.
(7) 7,9,9'-tricis-Neurosporene <=> 7,9,7',9'-tetracis-Lycopene. Reaction R09658. No gene is listed for this step.
(8) 7,9,7',9'-tetracis-Lycopene <=> Lycopene. Reaction R07512. No gene is listed for this step.
(9) From the product of step 2: 15-cis-Phytoene <=> all-trans-Phytofluene. 15-cis-Phytoene + Acceptor <=> all-trans-Phytofluene + Reduced acceptor (R09692, EC 1.3.99.28, 1.3.99.29, 1.3.99.31). Catalysed by phytoene desaturase: HF685_04905.
(10) all-trans-Phytofluene <=> all-trans-zeta-Carotene. all-trans-Phytofluene + Acceptor <=> all-trans-zeta-Carotene + Reduced acceptor (R04787, EC 1.3.99.28, 1.3.99.29, 1.3.99.31). Catalysed by phytoene desaturase: HF685_04905.
(11) all-trans-zeta-Carotene <=> all-trans-Neurosporene. all-trans-zeta-Carotene + Reduced acceptor + Oxygen <=> all-trans-Neurosporene + 2 H2O + Acceptor (R04798, EC 1.3.99.26, 1.3.99.28, 1.3.99.31). Catalysed by phytoene desaturase: HF685_04905.
(12) all-trans-Neurosporene <=> Lycopene. all-trans-Neurosporene + Reduced acceptor + Oxygen <=> Lycopene + Acceptor + 2 H2O (R04800, EC 1.3.99.26, 1.3.99.31). Catalysed by phytoene desaturase: HF685_04905.

Pyrimidine deoxyribonucleotide biosynthesis, UDP => dTTP (module M00938, complete in this genome)
(1) UDP <=> dUDP. Reaction R02018 (HF685_07090, HF685_07085), as in step 7 of module M00053.
(2) dUDP <=> dUTP. Reaction R02331 (ndk), as in step 8 of module M00053.
(3) dUTP <=> dUMP. dUTP + H2O <=> dUMP + Diphosphate (R02100, EC 3.6.1.23). Catalysed by dUTP diphosphatase: dut (HF685_09275).
(4) dUMP <=> dTMP. dUMP + 5,10-Methylenetetrahydrofolate <=> Dihydrofolate + dTMP (R02101, EC 2.1.1.45). Catalysed by thymidylate synthase: thyA (HF685_01000).
(5) dTMP <=> dTDP. ATP + dTMP <=> ADP + dTDP (R02094, EC 2.7.4.9). Catalysed by dTMP kinase: tmk (HF685_02050).
(6) dTDP <=> dTTP. ATP + dTDP <=> ADP + dTTP (R02093, EC 2.7.4.6). Catalysed by nucleoside-diphosphate kinase: ndk.

Guanine ribonucleotide biosynthesis, IMP => GDP,GTP (module M00050, complete in this genome)
(1) IMP <=> Xanthosine 5'-phosphate. IMP + NAD+ + H2O <=> Xanthosine 5'-phosphate + NADH + H+ (R01130, EC 1.1.1.205). Catalysed by IMP dehydrogenase: guaB (HF685_00255).
(2) Xanthosine 5'-phosphate <=> GMP. ATP + Xanthosine 5'-phosphate + Ammonia <=> AMP + Diphosphate + GMP (R01230, EC 6.3.5.2). Catalysed by GMP synthase (glutamine-hydrolysing): guaA (HF685_08680). Alternatively: ATP + Xanthosine 5'-phosphate + L-Glutamine + H2O <=> AMP + Diphosphate + GMP + L-Glutamate (R01231, EC 6.3.5.2). Catalysed by GMP synthase (glutamine-hydrolysing): guaA.
(3) GMP <=> GDP. ATP + GMP <=> ADP + GDP (R00332, EC 2.7.4.8). Catalysed by guanylate kinase: gmk (HF685_05750).
(4) GDP <=> GTP. ATP + GDP <=> ADP + GTP (R00330, EC 2.7.4.6). Catalysed by nucleoside-diphosphate kinase: ndk.

NAD biosynthesis, aspartate => quinolinate => NAD (module M00115, complete in this genome)
(1) L-Aspartate <=> Iminoaspartate. L-Aspartate + Oxygen <=> Iminoaspartate + Hydrogen peroxide (R00481, EC 1.4.3.16). Catalysed by L-aspartate oxidase: nadB (HF685_07250).
(2) Iminoaspartate <=> Quinolinate. Quinolinate + 2 H2O + Orthophosphate <=> Iminoaspartate + Glycerone phosphate (R04292, EC 2.5.1.72). Catalysed by quinolinate synthase: nadA (HF685_05915).
(3) Quinolinate <=> Nicotinate D-ribonucleotide. Nicotinate D-ribonucleotide + Diphosphate + CO2 <=> Quinolinate + 5-Phospho-alpha-D-ribose 1-diphosphate (R03348, EC 2.4.2.19). Catalysed by nicotinate-nucleotide pyrophosphorylase (carboxylating): nadC (HF685_05900).
(4) Nicotinate D-ribonucleotide <=> Deamino-NAD+. ATP + Nicotinate D-ribonucleotide <=> Diphosphate + Deamino-NAD+ (R03005, EC 2.7.7.18). Catalysed by nicotinate-nucleotide adenylyltransferase: HF685_11530.
(5) Deamino-NAD+ <=> NAD+. ATP + Deamino-NAD+ + Ammonia <=> AMP + Diphosphate + NAD+ (R00189, EC 6.3.1.5). Catalysed by NAD+ synthase: HF685_10905.

Pentose phosphate pathway, non-oxidative phase, fructose-6P => ribose-5P (module M00007, complete in this genome)
(1) D-Fructose 6-phosphate + D-Glyceraldehyde 3-phosphate <=> D-Erythrose 4-phosphate + D-Xylulose 5-phosphate (R01067, EC 2.2.1.1). Catalysed by transketolase: tkt (HF685_01070).
(2) D-Erythrose 4-phosphate + D-Fructose 6-phosphate <=> Sedoheptulose 7-phosphate + D-Glyceraldehyde 3-phosphate. Sedoheptulose 7-phosphate + D-Glyceraldehyde 3-phosphate <=> D-Erythrose 4-phosphate + D-Fructose 6-phosphate (R08575, EC 2.2.1.2). Catalysed by transaldolase: fsa (HF685_06545).
(3) Sedoheptulose 7-phosphate + D-Glyceraldehyde 3-phosphate <=> D-Ribose 5-phosphate + D-Xylulose 5-phosphate (R01641, EC 2.2.1.1). Catalysed by transketolase: tkt.
(4) D-Xylulose 5-phosphate <=> D-Ribulose 5-phosphate. D-Ribulose 5-phosphate <=> D-Xylulose 5-phosphate (R01529, EC 5.1.3.1). Catalysed by ribulose-phosphate 3-epimerase: HF685_12380.
(5) D-Ribulose 5-phosphate <=> D-Ribose 5-phosphate. D-Ribose 5-phosphate <=> D-Ribulose 5-phosphate (R01056, EC 5.3.1.6). Catalysed by ribose 5-phosphate isomerase B: rpiB (HF685_00155).

Coenzyme A biosynthesis, pantothenate => CoA (module M00120, complete in this genome)
(1) Pantothenate <=> D-4'-Phosphopantothenate. ATP + Pantothenate <=> ADP + D-4'-Phosphopantothenate (R03018, EC 2.7.1.33). Catalysed by type III pantothenate kinase: HF685_01195.
(2) D-4'-Phosphopantothenate <=> (R)-4'-Phosphopantothenoyl-L-cysteine. CTP + D-4'-Phosphopantothenate + L-Cysteine <=> CMP + Diphosphate + (R)-4'-Phosphopantothenoyl-L-cysteine (R04231, EC 6.3.2.5). Catalysed by phosphopantothenoylcysteine decarboxylase / phosphopantothenate---cysteine ligase: HF685_09270.
(3) (R)-4'-Phosphopantothenoyl-L-cysteine <=> Pantetheine 4'-phosphate. (R)-4'-Phosphopantothenoyl-L-cysteine <=> Pantetheine 4'-phosphate + CO2 (R03269, EC 4.1.1.36). Catalysed by phosphopantothenoylcysteine decarboxylase / phosphopantothenate---cysteine ligase: HF685_09270.
(4) Pantetheine 4'-phosphate <=> Dephospho-CoA. ATP + Pantetheine 4'-phosphate <=> Diphosphate + Dephospho-CoA (R03035, EC 2.7.7.3). Catalysed by pantetheine-phosphate adenylyltransferase: coaD (HF685_08530).
(5) Dephospho-CoA <=> CoA. ATP + Dephospho-CoA <=> ADP + CoA (R00130, EC 2.7.1.24). Catalysed by dephospho-CoA kinase: HF685_10545.

Adenine ribonucleotide biosynthesis, IMP => ADP,ATP (module M00049, complete in this genome)
(1) IMP <=> N6-(1,2-Dicarboxyethyl)-AMP. GTP + IMP + L-Aspartate <=> GDP + Orthophosphate + N6-(1,2-Dicarboxyethyl)-AMP (R01135, EC 6.3.4.4). Catalysed by adenylosuccinate synthase: HF685_09795.
(2) N6-(1,2-Dicarboxyethyl)-AMP <=> AMP. N6-(1,2-Dicarboxyethyl)-AMP <=> Fumarate + AMP (R01083, EC 4.3.2.2). Catalysed by adenylosuccinate lyase: HF685_00470.
(3) AMP <=> ADP. ATP + AMP <=> 2 ADP (R00127, EC 2.7.4.3). Catalysed by adenylate kinase: HF685_07890.
(4) ADP <=> ATP. ATP + NDP <=> ADP + Nucleoside triphosphate (R00331, EC 2.7.4.6). Catalysed by nucleoside-diphosphate kinase: ndk.

Histidine degradation, histidine => N-formiminoglutamate => glutamate (module M00045, complete in this genome)
(1) L-Histidine <=> Urocanate. L-Histidine <=> Urocanate + Ammonia (R01168, EC 4.3.1.3). Catalysed by histidine ammonia-lyase: hutH (HF685_12070).
(2) Urocanate <=> 4-Imidazolone-5-propanoate. 4-Imidazolone-5-propanoate <=> Urocanate + H2O (R02914, EC 4.2.1.49). Catalysed by urocanate hydratase: HF685_12065.
(3) 4-Imidazolone-5-propanoate <=> N-Formimino-L-glutamate. 4-Imidazolone-5-propanoate + H2O <=> N-Formimino-L-glutamate (R02288, EC 3.5.2.7). Catalysed by imidazolonepropionase: HF685_12075.
(4) N-Formimino-L-glutamate <=> N-Formyl-L-glutamate. Reaction R02286. No gene is listed for this step.
(5) N-Formyl-L-glutamate <=> L-Glutamate. Reaction R00525. No gene is listed for this step.
Alternative to steps 4-5: N-Formimino-L-glutamate <=> L-Glutamate. N-Formimino-L-glutamate + H2O <=> L-Glutamate + Formamide (R02285, EC 3.5.3.8). Catalysed by formiminoglutamase: HF685_12080.

Glycine cleavage system (module M00621, complete in this genome)
(1) Glycine + Lipoylprotein <=> [Protein]-S8-aminomethyldihydrolipoyllysine + CO2 (R03425, EC 1.4.4.2). Catalysed by glycine cleavage system P protein (glycine dehydrogenase) subunit 1: HF685_06720; glycine cleavage system P protein (glycine dehydrogenase) subunit 2: HF685_06715.
(2) [Protein]-S8-aminomethyldihydrolipoyllysine + Tetrahydrofolate <=> Dihydrolipoylprotein + 5,10-Methylenetetrahydrofolate + Ammonia (R04125, EC 2.1.2.10). Catalysed by glycine cleavage system T protein (aminomethyltransferase): gcvT (HF685_06730).
(3) Dihydrolipoylprotein <=> Lipoylprotein. Dihydrolipoylprotein + NAD+ <=> Lipoylprotein + NADH + H+ (R03815, EC 1.8.1.4). Catalysed by dihydrolipoyl dehydrogenase: lpdA.
(4) From the substrate of step 2: Glycine + Tetrahydrofolate <=> Ammonia + 5,10-Methylenetetrahydrofolate. Glycine + Tetrahydrofolate + NAD+ <=> 5,10-Methylenetetrahydrofolate + Ammonia + CO2 + NADH + H+ (R01221, EC 1.4.1.27). Catalysed by glycine cleavage system P protein (glycine dehydrogenase) subunit 1: HF685_06720; glycine cleavage system P protein (glycine dehydrogenase) subunit 2: HF685_06715; dihydrolipoyl dehydrogenase: lpdA; glycine cleavage system T protein (aminomethyltransferase): gcvT; glycine cleavage system H protein: gcvH (HF685_06725).

Leucine biosynthesis, 2-oxoisovalerate => 2-oxoisocaproate (module M00432, complete in this genome)
(1) 3-Methyl-2-oxobutanoic acid + Acetyl-CoA <=> alpha-Isopropylmalate. alpha-Isopropylmalate + CoA <=> Acetyl-CoA + 3-Methyl-2-oxobutanoic acid + H2O (R01213, EC 2.3.3.13). Catalysed by 2-isopropylmalate synthase: leuA (HF685_02885).
(2) alpha-Isopropylmalate => (2R,3S)-3-Isopropylmalate. alpha-Isopropylmalate <=> 2-Isopropylmaleate + H2O (R03968, EC 4.2.1.33). Catalysed by 3-isopropylmalate/(R)-2-methylmalate dehydratase large subunit: leuC (HF685_05990); 3-isopropylmalate/(R)-2-methylmalate dehydratase small subunit: leuD (HF685_05980). Then: (2R,3S)-3-Isopropylmalate <=> 2-Isopropylmaleate + H2O (R04001, EC 4.2.1.33). Catalysed by 3-isopropylmalate/(R)-2-methylmalate dehydratase large subunit: leuC; 3-isopropylmalate/(R)-2-methylmalate dehydratase small subunit: leuD.
(3) (2R,3S)-3-Isopropylmalate <=> 4-Methyl-2-oxopentanoate. (2R,3S)-3-Isopropylmalate + NAD+ <=> (2S)-2-Isopropyl-3-oxosuccinate + NADH + H+ (R04426, EC 1.1.1.85). Catalysed by 3-isopropylmalate dehydrogenase: leuB (HF685_00545). Then: 4-Methyl-2-oxopentanoate + CO2 <=> (2S)-2-Isopropyl-3-oxosuccinate (R01652). Non-enzymatic.

Fatty acid biosynthesis, initiation (module M00082, complete in this genome)
(1) Acetyl-CoA <=> Malonyl-CoA. ATP + Acetyl-CoA + HCO3- <=> ADP + Orthophosphate + Malonyl-CoA (R00742, EC 6.4.1.2). Catalysed by acetyl-CoA carboxylase, biotin carboxylase subunit: accC (HF685_12700); acetyl-CoA carboxylase carboxyl transferase subunit alpha: HF685_06305; acetyl-CoA carboxylase carboxyl transferase subunit beta: HF685_00435; acetyl-CoA carboxylase biotin carboxyl carrier protein: accB (HF685_12705).
(2) Malonyl-CoA <=> Malonyl-[acyl-carrier protein]. Malonyl-CoA + Acyl-carrier protein <=> CoA + Malonyl-[acyl-carrier protein] (R01626, EC 2.3.1.39). Catalysed by [acyl-carrier-protein] S-malonyltransferase: fabD (HF685_02925).
(3) From the substrate of step 1: Acetyl-CoA <=> Acetyl-[acyl-carrier protein]. Reaction R01624. No gene is listed for this step.
(4) Acetyl-[acyl-carrier protein] + Malonyl-[acyl-carrier protein] <=> Acetoacetyl-[acp]. Reaction R04355 (fabF), as in step 1 of module M00083.
Alternative to steps 3-4: Acetyl-CoA + Malonyl-[acyl-carrier protein] <=> Acetoacetyl-[acp]. Acetyl-CoA + Malonyl-[acyl-carrier protein] <=> Acetoacetyl-[acp] + CoA + CO2 (R10707, EC 2.3.1.180). Catalysed by 3-oxoacyl-[acyl-carrier-protein] synthase III: HF685_09080.

Lipoic acid biosynthesis, plants and bacteria, octanoyl-ACP => dihydrolipoyl-E2/H (module M00881, complete in this genome)
(1) Octanoyl-[acp] <=> [Lipoyl-carrier protein E2]-N6-octanoyl-L-lysine. Octanoyl-[acp] + Lipoyl-carrier protein E2 <=> [Lipoyl-carrier protein E2]-N6-octanoyl-L-lysine + Acyl-carrier protein (R12427, EC 2.3.1.181). Catalysed by lipoyl(octanoyl) transferase: lipB (HF685_03445).
(2) [Lipoyl-carrier protein E2]-N6-octanoyl-L-lysine <=> Enzyme N6-(dihydrolipoyl)lysine. [Lipoyl-carrier protein E2]-N6-octanoyl-L-lysine + [Fe-S] cluster scaffold protein carrying a [4Fe-4S]2+ cluster + 2 S-Adenosyl-L-methionine + 2 Reduced [2Fe-2S] ferredoxin + 8 H+ <=> Enzyme N6-(dihydrolipoyl)lysine + [Fe-S] cluster scaffold protein + 2 Hydrogen sulfide + 4 Fe2+ + 2 L-Methionine + 2 5'-Deoxyadenosine + 2 Oxidized [2Fe-2S] ferredoxin (R12423, EC 2.8.1.8). Catalysed by lipoyl synthase: lipA (HF685_01955).
(3) From the substrate of step 1: Octanoyl-[acp] <=> [Glycine cleavage system H]-N6-octanoyl-L-lysine. Octanoyl-[acp] + Glycine cleavage system H <=> [Glycine cleavage system H]-N6-octanoyl-L-lysine + Acyl-carrier protein (R12428, EC 2.3.1.181). Catalysed by lipoyl(octanoyl) transferase: lipB.
(4) [Glycine cleavage system H]-N6-octanoyl-L-lysine <=> Dihydrolipoylprotein. [Glycine cleavage system H]-N6-octanoyl-L-lysine + [Fe-S] cluster scaffold protein carrying a [4Fe-4S]2+ cluster + 2 S-Adenosyl-L-methionine + 2 Reduced [2Fe-2S] ferredoxin + 8 H+ <=> Dihydrolipoylprotein + [Fe-S] cluster scaffold protein + 2 Hydrogen sulfide + 4 Fe2+ + 2 L-Methionine + 2 5'-Deoxyadenosine + 2 Oxidized [2Fe-2S] ferredoxin (R12424, EC 2.8.1.8). Catalysed by lipoyl synthase: lipA.

UDP-L-FucNAc biosynthesis, UDP-GlcNAc => UDP-L-FucNAc (module M00923, complete in this genome)
(1) UDP-N-acetyl-alpha-D-glucosamine <=> UDP-2-acetamido-2,6-dideoxy-beta-L-arabino-hexos-4-ulose. UDP-N-acetyl-alpha-D-glucosamine <=> UDP-2-acetamido-2,6-dideoxy-beta-L-arabino-hexos-4-ulose + H2O (R09697, EC 4.2.1.115). Catalysed by UDP-N-acetylglucosamine 4,6-dehydratase: HF685_11065.
(2) UDP-2-acetamido-2,6-dideoxy-beta-L-arabino-hexos-4-ulose <=> UDP-2-acetamido-2,6-dideoxy-beta-L-lyxo-4-hexulose (R12553, EC 1.1.1.367). Catalysed by UDP-2-acetamido-2,6-beta-L-arabino-hexul-4-ose reductase: HF685_11060.
(3) UDP-2-acetamido-2,6-dideoxy-beta-L-lyxo-4-hexulose <=> UDP-2-acetamido-2,6-dideoxy-beta-L-talose. UDP-2-acetamido-2,6-dideoxy-beta-L-lyxo-4-hexulose + NADPH + H+ <=> UDP-2-acetamido-2,6-dideoxy-beta-L-talose + NADP+ (R12552, EC 1.1.1.367). Catalysed by UDP-2-acetamido-2,6-beta-L-arabino-hexul-4-ose reductase: HF685_11060.
(4) UDP-2-acetamido-2,6-dideoxy-beta-L-talose <=> UDP-N-acetyl-beta-L-fucosamine (R10676, EC 5.1.3.28). Catalysed by UDP-N-acetyl-L-fucosamine synthase: wecB (HF685_11055).

Zeaxanthin biosynthesis, lycopene => beta-carotene => zeaxanthin (module M01045, complete in this genome)
(1) Lycopene <=> gamma-Carotene (R05341, EC 5.5.1.19). Catalysed by lycopene beta-cyclase: crtY (HF685_04900).
(2) gamma-Carotene <=> beta-Carotene (R03824, EC 5.5.1.19). Catalysed by lycopene beta-cyclase: crtY.
(3) beta-Carotene => beta-Cryptoxanthin. beta-Carotene + 2 Reduced ferredoxin + H+ + Oxygen <=> beta-Cryptoxanthin + 2 Oxidized ferredoxin + H2O (R07558, EC 1.14.15.24). Catalysed by beta-carotene 3-hydroxylase: HF685_05995.
(4) beta-Cryptoxanthin => Zeaxanthin. beta-Cryptoxanthin + 2 Reduced ferredoxin + H+ + Oxygen <=> Zeaxanthin + 2 Oxidized ferredoxin + H2O (R07559, EC 1.14.15.24). Catalysed by beta-carotene 3-hydroxylase: HF685_05995.

Serine biosynthesis, glycerate-3P => serine (module M00020, complete in this genome)
(1) 3-Phospho-D-glycerate <=> 3-Phosphonooxypyruvate. 3-Phospho-D-glycerate + NAD+ <=> 3-Phosphonooxypyruvate + NADH + H+ (R01513, EC 1.1.1.95). Catalysed by D-3-phosphoglycerate dehydrogenase / 2-oxoglutarate reductase: HF685_09805.
(2) 3-Phosphonooxypyruvate <=> O-Phospho-L-serine. O-Phospho-L-serine + 2-Oxoglutarate <=> 3-Phosphonooxypyruvate + L-Glutamate (R04173, EC 2.6.1.52). Catalysed by phosphoserine aminotransferase: HF685_09810.
(3) O-Phospho-L-serine <=> L-Serine. O-Phospho-L-serine + H2O <=> L-Serine + Orthophosphate (R00582, EC 3.1.3.3). Catalysed by phosphoserine phosphatase: serB (HF685_02840).

Proline biosynthesis, glutamate => proline (module M00015, complete in this genome)
(1) L-Glutamate <=> L-Glutamyl 5-phosphate. ATP + L-Glutamate <=> ADP + L-Glutamyl 5-phosphate (R00239, EC 2.7.2.11). Catalysed by glutamate 5-kinase: HF685_08380.
(2) L-Glutamyl 5-phosphate <=> L-Glutamate 5-semialdehyde. L-Glutamate 5-semialdehyde + Orthophosphate + NADP+ <=> L-Glutamyl 5-phosphate + NADPH + H+ (R03313, EC 1.2.1.41). Catalysed by glutamate-5-semialdehyde dehydrogenase: HF685_11525.
(3) L-Glutamate 5-semialdehyde <=> (S)-1-Pyrroline-5-carboxylate. L-Glutamate 5-semialdehyde <=> (S)-1-Pyrroline-5-carboxylate + H2O (R03314). Non-enzymatic.
(4) (S)-1-Pyrroline-5-carboxylate <=> L-Proline. L-Proline + NADP+ <=> (S)-1-Pyrroline-5-carboxylate + NADPH + H+ (R01251, EC 1.5.1.2). Catalysed by pyrroline-5-carboxylate reductase: HF685_14520.

Arginine biosynthesis, ornithine => arginine (module M00844, complete in this genome)
(1) Carbamoyl phosphate + L-Ornithine <=> L-Citrulline. Carbamoyl phosphate + L-Ornithine <=> Orthophosphate + L-Citrulline (R01398, EC 2.1.3.3). Catalysed by ornithine carbamoyltransferase: argF (HF685_03475).
(2) L-Citrulline + L-Aspartate <=> N-(L-Arginino)succinate. ATP + L-Citrulline + L-Aspartate <=> AMP + Diphosphate + N-(L-Arginino)succinate (R01954, EC 6.3.4.5). Catalysed by argininosuccinate synthase: HF685_04425.
(3) N-(L-Arginino)succinate <=> L-Arginine + Fumarate. N-(L-Arginino)succinate <=> Fumarate + L-Arginine (R01086, EC 4.3.2.1). Catalysed by argininosuccinate lyase: argH (HF685_09205).

GDP-Man biosynthesis, Fru-6P => GDP-Man (module M01000, complete in this genome)
(1) D-Fructose 6-phosphate <=> D-Mannose 6-phosphate. D-Mannose 6-phosphate <=> D-Fructose 6-phosphate (R00772, EC 5.3.1.8). Catalysed by mannose-6-phosphate isomerase: HF685_05010.
(2) D-Mannose 6-phosphate <=> D-Mannose 1-phosphate (R01818, EC 5.4.2.8). Catalysed by phosphomannomutase: HF685_10355.
(3) D-Mannose 1-phosphate <=> GDP-mannose. GTP + D-Mannose 1-phosphate <=> Diphosphate + GDP-mannose (R00885, EC 2.7.7.13). Catalysed by mannose-1-phosphate guanylyltransferase: HF685_05015.

Cysteine biosynthesis, serine => cysteine (module M00021, complete in this genome)
(1) L-Serine <=> O-Acetyl-L-serine. L-Serine + Acetyl-CoA <=> O-Acetyl-L-serine + CoA (R00586, EC 2.3.1.30). Catalysed by serine O-acetyltransferase: HF685_03590.
(2) O-Acetyl-L-serine + Hydrogen sulfide <=> L-Cysteine. O-Acetyl-L-serine + Hydrogen sulfide <=> L-Cysteine + Acetate (R00897, EC 2.5.1.47). Catalysed by cysteine synthase: cysK (HF685_00365), HF685_06840.

Glutathione biosynthesis, glutamate => glutathione (module M00118, complete in this genome)
(1) L-Glutamate <=> gamma-L-Glutamyl-L-cysteine. ATP + L-Glutamate + L-Cysteine <=> ADP + Orthophosphate + gamma-L-Glutamyl-L-cysteine (R00894, EC 6.3.2.2). Catalysed by glutamate---cysteine ligase: HF685_08945.
(2) gamma-L-Glutamyl-L-cysteine <=> Glutathione. ATP + gamma-L-Glutamyl-L-cysteine + Glycine <=> ADP + Orthophosphate + Glutathione (R00497, EC 6.3.2.3). Catalysed by glutathione synthase: gshB (HF685_06525).

CAM (Crassulacean acid metabolism), light (module M00169, complete in this genome)
(1) (S)-Malate <=> Pyruvate + CO2. (S)-Malate + NADP+ <=> Pyruvate + CO2 + NADPH + H+ (R00216, EC 1.1.1.40). Catalysed by malate dehydrogenase (oxaloacetate-decarboxylating)(NADP+): HF685_15260.
(2) Pyruvate <=> Phosphoenolpyruvate. ATP + Pyruvate + Orthophosphate <=> AMP + Phosphoenolpyruvate + Diphosphate (R00206, EC 2.7.9.1). Catalysed by pyruvate, orthophosphate dikinase: HF685_02985.

Proline degradation, proline => glutamate (module M00970, complete in this genome)
(1) L-Proline <=> (S)-1-Pyrroline-5-carboxylate. L-Proline + Quinone <=> (S)-1-Pyrroline-5-carboxylate + Hydroquinone (R01253, EC 1.5.5.2). Catalysed by RHH-type transcriptional regulator, proline utilization regulon repressor / proline dehydrogenase / delta 1-pyrroline-5-carboxylate dehydrogenase: putA (HF685_00985).
(2) (S)-1-Pyrroline-5-carboxylate <=> L-Glutamate 5-semialdehyde. L-Glutamate 5-semialdehyde <=> (S)-1-Pyrroline-5-carboxylate + H2O (R03314). Non-enzymatic.
(3) L-Glutamate 5-semialdehyde <=> L-Glutamate. L-Glutamate 5-semialdehyde + NADP+ + H2O <=> L-Glutamate + NADPH + H+ (R13148, EC 1.2.1.88). Catalysed by RHH-type transcriptional regulator, proline utilization regulon repressor / proline dehydrogenase / delta 1-pyrroline-5-carboxylate dehydrogenase: putA.

UDP-GlcA/GalA biosynthesis, UDP-Glc => UDP-GlcA => UDP-GalA (module M00999, complete in this genome)
(1) UDP-glucose <=> UDP-glucuronate. UDP-glucose + H2O + 2 NAD+ <=> UDP-glucuronate + 2 NADH + 2 H+ (R00286, EC 1.1.1.22). Catalysed by UDPglucose 6-dehydrogenase: HF685_05005.
(2) UDP-glucuronate <=> UDP-D-galacturonate (R01385, EC 5.1.3.6). Catalysed by UDP-glucuronate 4-epimerase: HF685_10705.

UDP-ManNAcA biosynthesis, UDP-GlcNAc => UDP-ManNAcA (module M01014, complete in this genome)
(1) UDP-N-acetyl-alpha-D-glucosamine <=> UDP-N-acetyl-D-mannosamine (R00420, EC 5.1.3.14). Catalysed by UDP-N-acetylglucosamine 2-epimerase (non-hydrolysing): wecB (HF685_11145).
(2) UDP-N-acetyl-D-mannosamine <=> UDP-N-acetyl-D-mannosaminouronate. UDP-N-acetyl-D-mannosamine + 2 NAD+ + H2O <=> UDP-N-acetyl-D-mannosaminouronate + 2 NADH + 2 H+ (R03317, EC 1.1.1.336). Catalysed by UDP-N-acetyl-D-mannosaminuronic acid dehydrogenase: wecC (HF685_11150).

Reductive pentose phosphate cycle (Calvin cycle) (module M00165, partly present)
(1) CO2 + D-Ribulose 1,5-bisphosphate <=> 3-Phospho-D-glycerate. Reaction R00024. No gene is listed for this step.
(2) 3-Phospho-D-glycerate <=> 3-Phospho-D-glyceroyl phosphate. ATP + 3-Phospho-D-glycerate <=> ADP + 3-Phospho-D-glyceroyl phosphate (R01512, EC 2.7.2.3). Catalysed by phosphoglycerate kinase: HF685_01080.
(3) 3-Phospho-D-glyceroyl phosphate <=> D-Glyceraldehyde 3-phosphate. D-Glyceraldehyde 3-phosphate + Orthophosphate + NAD+ <=> 3-Phospho-D-glyceroyl phosphate + NADH + H+ (R01061, EC 1.2.1.12). Catalysed by glyceraldehyde 3-phosphate dehydrogenase (phosphorylating): gap (HF685_01075).
(4) D-Glyceraldehyde 3-phosphate <=> Glycerone phosphate (R01015, EC 5.3.1.1). Catalysed by triosephosphate isomerase (TIM): HF685_01295.
(5) D-Glyceraldehyde 3-phosphate + Glycerone phosphate <=> D-Fructose 1,6-bisphosphate. D-Fructose 1,6-bisphosphate <=> Glycerone phosphate + D-Glyceraldehyde 3-phosphate (R01068, EC 4.1.2.13). Catalysed by fructose-bisphosphate aldolase, class I: HF685_01085.
(6) D-Fructose 1,6-bisphosphate <=> D-Fructose 6-phosphate. D-Fructose 1,6-bisphosphate + H2O <=> D-Fructose 6-phosphate + Orthophosphate (R00762, EC 3.1.3.11). Catalysed by fructose-1,6-bisphosphatase II / sedoheptulose-1,7-bisphosphatase: glpX (HF685_14460).
(7) D-Fructose 6-phosphate + D-Glyceraldehyde 3-phosphate <=> D-Erythrose 4-phosphate + D-Xylulose 5-phosphate. Reaction R01067 (tkt), as in step 1 of module M00007.
(8) D-Erythrose 4-phosphate + Glycerone phosphate <=> Sedoheptulose 1,7-bisphosphate. Sedoheptulose 1,7-bisphosphate <=> Glycerone phosphate + D-Erythrose 4-phosphate (R01829, EC 4.1.2.13). Catalysed by fructose-bisphosphate aldolase, class I: HF685_01085.
(9) From the product of step 7: D-Erythrose 4-phosphate + D-Fructose 6-phosphate <=> Sedoheptulose 7-phosphate + D-Glyceraldehyde 3-phosphate. Reaction R08575 (fsa), as in step 2 of module M00007.
(10) From the product of step 8: Sedoheptulose 1,7-bisphosphate <=> Sedoheptulose 7-phosphate. Sedoheptulose 1,7-bisphosphate + H2O <=> Sedoheptulose 7-phosphate + Orthophosphate (R01845, EC 3.1.3.11, 3.1.3.37). Catalysed by fructose-1,6-bisphosphatase II / sedoheptulose-1,7-bisphosphatase: glpX.
(11) Sedoheptulose 7-phosphate + D-Glyceraldehyde 3-phosphate <=> D-Ribose 5-phosphate + D-Xylulose 5-phosphate. Reaction R01641 (tkt), as in step 3 of module M00007.
(12) D-Ribose 5-phosphate <=> D-Ribulose 5-phosphate. Reaction R01056 (rpiB), as in step 5 of module M00007.
(13) From the product of step 11: D-Xylulose 5-phosphate <=> D-Ribulose 5-phosphate. Reaction R01529 (HF685_12380), as in step 4 of module M00007.
(14) D-Ribulose 5-phosphate <=> D-Ribulose 1,5-bisphosphate. Reaction R01523. No gene is listed for this step.

Citrate cycle (TCA cycle, Krebs cycle) (module M00009, partly present)
(1) Acetyl-CoA + Oxaloacetate <=> Citrate. Citrate + CoA <=> Acetyl-CoA + H2O + Oxaloacetate (R00351, EC 2.3.3.1). Catalysed by citrate synthase: HF685_01235.
(2) Citrate <=> Isocitrate. Reaction R01325 then R01900 or R01324. No gene is listed for this step.
(3) Isocitrate <=> 2-Oxoglutarate. Isocitrate + NADP+ <=> Oxalosuccinate + NADPH + H+ (R01899, EC 1.1.1.42). Catalysed by isocitrate dehydrogenase: HF685_15990. Then: Oxalosuccinate <=> 2-Oxoglutarate + CO2 (R00268, EC 1.1.1.42). Catalysed by isocitrate dehydrogenase: HF685_15990. Alternatively: Isocitrate + NADP+ <=> 2-Oxoglutarate + CO2 + NADPH + H+ (R00267, EC 1.1.1.42). Catalysed by isocitrate dehydrogenase: HF685_15990.
(4) 2-Oxoglutarate + Enzyme N6-(lipoyl)lysine => [Dihydrolipoyllysine-residue succinyltransferase] S-succinyldihydrolipoyllysine. Reaction R00621 then R03316 or R01700. No gene is listed for this step.
(5) [Dihydrolipoyllysine-residue succinyltransferase] S-succinyldihydrolipoyllysine => Succinyl-CoA + Enzyme N6-(dihydrolipoyl)lysine. Reaction R02570 (odhB), as in step 2 of module M00011.
(6) Enzyme N6-(dihydrolipoyl)lysine <=> Enzyme N6-(lipoyl)lysine. Reaction R07618 (lpdA), as in step 3 of module M00011.
Alternative to steps 4-5: 2-Oxoglutarate <=> Succinyl-CoA. Reaction R01197 (HF685_00280, HF685_00285), as in the alternative to steps 1-2 of module M00011.
